Cardiolipin Biosynthesis CL(a-13:0/a-17:0/i-22:0/i-17:0) (SMP0044586, PW045490)

Organism: Homo sapiens
Category: Metabolite Pathway / Disease

Reactions and transport:
1. NADH + Dihydroxyacetone phosphate + Hydrogen Ion => NAD + Glycerol 3-phosphate; catalysed by Glycerol-3-phosphate dehydrogenase [NAD(+)], cytoplasmic (GPD1)
2. Anteisotridecanoyl-CoA + Glycerol 3-phosphate => Coenzyme A + LPA(a-13:0/0:0); catalysed by Glycerol-3-phosphate acyltransferase 1, mitochondrial (GPAM)
3. Anteisoheptadecanoyl-CoA + LPA(a-13:0/0:0) => Coenzyme A + PA(a-13:0/a-17:0); catalysed by 1-acyl-sn-glycerol-3-phosphate acyltransferase epsilon (AGPAT5)
4. Cytidine triphosphate + PA(a-13:0/a-17:0) => CDP-DG(a-13:0/a-17:0) + Pyrophosphate; catalysed by Phosphatidate cytidylyltransferase 2 (CDS2); EC 2.7.7.41
5. CDP-DG(a-13:0/a-17:0) + Glycerol 3-phosphate => Cytidine monophosphate + PGP(a-13:0/a-17:0); catalysed by CDP-diacylglycerol--glycerol-3-phosphate 3-phosphatidyltransferase, mitochondrial (PGS1); EC 2.7.8.5
6. Water + PGP(a-13:0/a-17:0) => PG(a-13:0/a-17:0) + Phosphate; catalysed by Phosphatidylglycerophosphatase and protein-tyrosine phosphatase 1 (PTPMT1)
7. PG(a-13:0/a-17:0) + CDP-DG(i-22:0/i-17:0) => Cytidine monophosphate + CL(a-13:0/a-17:0/i-22:0/i-17:0); catalysed by Cardiolipin synthase (CRLS1)

Linked pathways:
Glycolysis via Dihydroxyacetone phosphate

Proteins:
Phosphatidate cytidylyltransferase 2 (CDS2, O95674); Cardiolipin synthase (CRLS1, Q9UJA2); CDP-diacylglycerol--glycerol-3-phosphate 3-phosphatidyltransferase, mitochondrial (PGS1, Q32NB8); Glycerol-3-phosphate acyltransferase 1, mitochondrial (GPAM, Q9HCL2); Glycerol-3-phosphate dehydrogenase [NAD(+)], cytoplasmic (GPD1, P21695); Phosphatidylglycerophosphatase and protein-tyrosine phosphatase 1 (PTPMT1, Q8WUK0); 1-acyl-sn-glycerol-3-phosphate acyltransferase epsilon (AGPAT5, Q9NUQ2)

Metabolites:
Anteisoheptadecanoyl-CoA; Anteisotridecanoyl-CoA; CDP-DG(a-13:0/a-17:0); CDP-DG(i-22:0/i-17:0); CL(a-13:0/a-17:0/i-22:0/i-17:0); Coenzyme A; Cytidine monophosphate; Cytidine triphosphate; Dihydroxyacetone phosphate; Glycerol 3-phosphate; Hydrogen Ion; LPA(a-13:0/0:0); NAD; NADH; PA(a-13:0/a-17:0); PG(a-13:0/a-17:0); PGP(a-13:0/a-17:0); Phosphate; Pyrophosphate; Water

Summary:
Cardiolipin (CL) is an important component of the inner mitochondrial membrane where it constitutes about 20% of the total lipid composition. It is essential for the optimal function of numerous enzymes that are involved in mitochondrial energy metabolism. (Wikipedia) Cardiolipin biosynthesis occurs mainly in the mitochondria, but there also exists an alternative synthesis route for CDP-diacylglycerol that takes place in the endoplasmic reticulum. This second route may supplement this pathway. All membrane-localized enzymes are coloured dark green in the image. First, dihydroxyacetone phosphate (or glycerone phosphate) from glycolysis is used by the cytosolic enzyme glycerol-3-phosphate dehydrogenase [NAD(+)] to synthesize sn-glycerol 3-phosphate. Second, the mitochondrial outer membrane enzyme glycerol-3-phosphate acyltransferase esterifies an acyl-group to the sn-1 position of sn-glycerol 3-phosphate to form 1-acyl-sn-glycerol 3-phosphate (lysophosphatidic acid or LPA). Third, the enzyme 1-acyl-sn-glycerol-3-phosphate acyltransferase converts LPA into phosphatidic acid (PA or 1,2-diacyl-sn-glycerol 3-phosphate) by esterifying an acyl-group to the sn-2 position of the glycerol backbone. PA is then transferred to the inner mitochondrial membrane to continue cardiolipin synthesis. Fourth, magnesium-dependent phosphatidate cytidylyltransferase catalyzes the conversion of PA into CDP-diacylglycerol. Fifth, CDP-diacylglycerol--glycerol-3-phosphate 3-phosphatidyltransferase synthesizes phosphatidylglycerophosphate (PGP). Sixth, phosphatidylglycerophosphatase and protein-tyrosine phosphatase dephosphorylates PGP to form phosphatidylglycerol (PG). Last, cardiolipin synthase catalyzes the synthesis of cardiolipin by transferring a phosphatidyl group from a second CDP-diacylglycerol to PG. It requires a divalent metal cation cofactor. Newly synthesized cardiolipins undergo remodeling, a process carried out by the enzyme tafazzin. A mutated tafazzin gene disrupts this post-synthetic remodeling and causes Barth syndrome (BTHS), an X-linked human disease (PMID: 16973164). BTHS patients seem to lack acyl specificity and consequently, many potential cardiolipin species can exist (PMID: 16226238).

References:
PMID 16678169, PMID 21173190, PMID 22409430, PMID 18238778, PMID 16460752, PMID 24549054, PMID 7772607, PMID 14702039, PMID 17974005